Arachidonic acid metabolism in Rhodopseudomonas palustris (strain BisB5)
Subsystem of Path2Models BMID000000140332, a genome-scale metabolic model of Rhodopseudomonas palustris (strain BisB5). It holds 3 reactions and 9 genes.
The model assigns no subsystems; reactions are grouped by the KEGG pathway of their KEGG reaction, so a group may be only a fragment of its pathway. Arrows are two-way because the pipeline did not curate directions.

1. Glutathione: 15-HPETE oxidoreductase (MNXR17089_i), EC 1.11.1.9
   15(S)-HPETE(1-) + 2 glutathione ⇌ glutathione disulfide(2-) + H2O + 15(S)-HETE(1-)  (intracellular)
   Genes: RPD_3470
   KEGG R07035

2. Glutathione: 5-HPETE oxidoreductase (MNXR60350_i), EC 1.11.1.9
   2 glutathione + 5(S)-HPTE ⇌ glutathione disulfide(2-) + H2O + 5-hydroxy-6E,8Z,11Z,14Z-icosatetraenoate  (intracellular)
   Genes: RPD_3470
   KEGG R07034

3. (5-Glutamyl)-peptide:amino-acid 5-glutamyltransferase (MNXR59551_i), EC 2.3.2.2
   H(+) + an L-amino acid + leukotriene C4 ⇌ 5-L-glutamyl amino acid + leukotriene D4  (intracellular)
   Genes: RPD_0722 or RPD_0763 or RPD_2474 or RPD_4079 or MetaCyc_GHDC_741_MONOMER or MetaCyc_GHDC_783_MONOMER or MetaCyc_GHDC_2511_MONOMER or MetaCyc_GHDC_4142_MONOMER
   KEGG R03867